MEint10152 (celawson87/reverseEcology): Reactions with no subsystem (part 1 of 2)
Organism: an organism or community that the file does not name
282 reactions and 113 genes.

reaction | equation | compartment | EC | gene rule | PMID
rxn08851_c: Lysophospholipase L2 (2-acylglycerophosphoglycerol, n-C18:1) | 2-Acyl-sn-glycero-3-phosphoglycerol octadec-11-enoyl + H2O ⇌ Glycerophosphoglycerol + octadecenoate + H+ | cytosol | 3.1.1.5 | MEint10152_CDS_3487 | -
rxn08814_c: Lysophospholipase L1 (2-acylglycerophosphoglycerol, n-C16:1) (periplasm) | H2O + 1-Acyl-sn-glycero-3-phosphoglycerol hexadec-9-enoyl ⇌ Glycerophosphoglycerol + hexadecenoate + H+ | cytosol | 3.1.1.5 | MEint10152_CDS_3487 | -
rxn08816_c: Lysophospholipase L1 (2-acylglycerophosphoglycerol, n-C18:1) (periplasm) | H2O + 1-Acyl-sn-glycero-3-phosphoglycerol octadec-11-enoyl ⇌ Glycerophosphoglycerol + octadecenoate + H+ | cytosol | 3.1.1.5 | MEint10152_CDS_3487 | -
rxn08812_c: Lysophospholipase L1 (2-acylglycerophosphoglycerol, n-C14:1) (periplasm) | 1-Acyl-sn-glycero-3-phosphoglycerol tetradec-7-enoyl + H2O ⇌ Glycerophosphoglycerol + H+ + tetradecenoate | cytosol | 3.1.1.5 | MEint10152_CDS_3487 | -
rxn08669_c: Glycerophosphodiester phosphodiesterase (Glycerophosphoglycerol) | Glycerophosphoglycerol + H2O → Glycerol-3-phosphate + Glycerol | cytosol | 3.1.4.46 | MEint10152_CDS_2991 | -
rxn08800_c: Lysophospholipase L1 (2-acylglycerophosphotidate, n-C16:1) (periplasm) | 1-hexadec-9-enoyl-sn-glycerol 3-phosphate + H2O ⇌ Glycerol-3-phosphate + hexadecenoate + H+ | cytosol | 3.1.1.5 | MEint10152_CDS_3487 | -
rxn08823_c: Lysophospholipase L2 (2-acylglycerophosphotidate, n-C18:1) | H2O + 2-octadec-11-enoyl-sn-glycerol 3-phosphate ⇌ Glycerol-3-phosphate + octadecenoate + H+ | cytosol | 3.1.1.5 | MEint10152_CDS_3487 | -
rxn10259_c: isoheptadecanoyl-CDPdiacylglycerol:sn-glycerol-3-phosphate 3-phosphatidyltransferase | Glycerol-3-phosphate + CDP-1,2-diisoheptadecanoylglycerol ⇌ Diisoheptadecanoylphosphatidylglycerophosphate + CMP | cytosol | 2.7.8.5 | MEint10152_CDS_3462 | -
rxn10206_c: anteisoheptadecanoyl-glycerol-3-phosphate O-acyltransferase | Glycerol-3-phosphate + fa12coa → 1-anteisoheptadecanoyl-sn-glycerol 3-phosphate + CoA | cytosol | 2.3.1.15 | MEint10152_CDS_2193 | -
rxn10215_c: anteisoheptadecanoyl-1-acylglycerol-3-phosphate O-acyltransferase | 1-anteisoheptadecanoyl-sn-glycerol 3-phosphate + fa12coa → 1,2-dianteisoheptadecanoyl-sn-glycerol 3-phosphate + CoA | cytosol | 2.3.1.51 | MEint10152_CDS_2302 or MEint10152_CDS_3006 or MEint10152_CDS_3007 or MEint10152_CDS_2192 or MEint10152_CDS_2362 | -
rxn10221_c: anteisoheptadecanoyl-phosphatidate cytidylyltransferase | 1,2-dianteisoheptadecanoyl-sn-glycerol 3-phosphate + CTP ⇌ CDP-1,2-dianteisoheptadecanoylglycerol + PPi | cytosol | 2.7.7.41 | MEint10152_CDS_3275 | -
rxn10260_c: anteisoheptadecanoyl-CDPdiacylglycerol:sn-glycerol-3-phosphate 3-phosphatidyltransferase | Glycerol-3-phosphate + CDP-1,2-dianteisoheptadecanoylglycerol ⇌ CMP + Dianteisoheptadecanoylphosphatidylglycerophosphate | cytosol | 2.7.8.5 | MEint10152_CDS_3462 | -
rxn08822_c: Lysophospholipase L2 (2-acylglycerophosphotidate, n-C18:0) | H2O + 2-octadecanoyl-sn-glycerol 3-phosphate ⇌ ocdca + H+ + Glycerol-3-phosphate | cytosol | 3.1.1.5 | MEint10152_CDS_3487 | -
rxn10203_c: myristoyl-glycerol-3-phosphate O-acyltransferase | Glycerol-3-phosphate + Myristoyl-CoA → 1-tetradecanoyl-sn-glycerol 3-phosphate + CoA | cytosol | 2.3.1.15 | MEint10152_CDS_2193 | -
rxn10212_c: myristoyl-1-acylglycerol-3-phosphate O-acyltransferase | 1-tetradecanoyl-sn-glycerol 3-phosphate + Myristoyl-CoA → 1,2-ditetradecanoyl-sn-glycerol 3-phosphate + CoA | cytosol | 2.3.1.51 | MEint10152_CDS_2302 or MEint10152_CDS_3006 or MEint10152_CDS_3007 or MEint10152_CDS_2192 or MEint10152_CDS_2362 | -
rxn08307_c: CDP-diacylglycerol synthetase (n-C14:0) | 1,2-ditetradecanoyl-sn-glycerol 3-phosphate + CTP ⇌ CDP-1,2-ditetradecanoylglycerol + PPi | cytosol | 2.7.7.41 | MEint10152_CDS_3275 | -
rxn09109_c: Phosphatidylglycerol synthase (n-C14:0) | Glycerol-3-phosphate + CDP-1,2-ditetradecanoylglycerol ⇌ CMP + Phosphatidylglycerophosphate ditetradecanoyl | cytosol | 2.7.8.5 | MEint10152_CDS_3462 | -
rxn08797_c: Lysophospholipase L1 (2-acylglycerophosphotidate, n-C14:0) (periplasm) | H2O + 1-tetradecanoyl-sn-glycerol 3-phosphate ⇌ H+ + Glycerol-3-phosphate + Myristic acid | cytosol | 3.1.1.5 | MEint10152_CDS_3487 | -
rxn08549_c: glycerol-3-phosphate acyltransferase (C16:0) | Glycerol-3-phosphate + Palmitoyl-ACP → 1-hexadecanoyl-sn-glycerol 3-phosphate + ACP | cytosol | 2.3.1.15 | MEint10152_CDS_2193 | -
rxn05408_c: 2-methylpropionyl-CoA:[acyl-carrier-protein] transferase | Isobutyryl-CoA + ACP ⇌ CoA + isobutyryl-ACP | cytosol | 2.3.1.0 | MEint10152_CDS_3019 | -
rxn05409_c: 2-methylpropionyl-ACP:malonyl-[acyl-carrier-protein] C-acyltransferase (decarboxylating) | isobutyryl-ACP + Malonyl-acyl-carrierprotein- + H+ → ACP + CO2 + 4-methyl-3-oxo-pentanoyl-ACP | cytosol | 2.3.1.0 | unknown gene and (MEint10152_CDS_3016 or MEint10152_CDS_3017) | -
rxn05453_c: 13-methyl-tetra-decanoyl-ACP:[acyl-carrier-protein] transferase | CoA + 13-methyl-tetra-decanoyl-ACP ⇌ ACP + fa3coa | cytosol | 2.3.1.0 | MEint10152_CDS_3019 | -
rxn10217_c: isopentadecanoyl-1-acylglycerol-3-phosphate O-acyltransferase | 1-isopentadecanoyl-sn-glycerol 3-phosphate + fa3coa → 1,2-diisopentadecanoyl-sn-glycerol 3-phosphate + CoA | cytosol | 2.3.1.51 | MEint10152_CDS_2302 or MEint10152_CDS_3006 or MEint10152_CDS_3007 or MEint10152_CDS_2192 or MEint10152_CDS_2362 | -
rxn10223_c: isopentadecanoyl-phosphatidate cytidylyltransferase | 1,2-diisopentadecanoyl-sn-glycerol 3-phosphate + CTP ⇌ PPi + CDP-1,2-diisopentadecanoylglycerol | cytosol | 2.7.7.41 | MEint10152_CDS_3275 | -
rxn10262_c: isopentadecanoyl-CDPdiacylglycerol:sn-glycerol-3-phosphate 3-phosphatidyltransferase | Glycerol-3-phosphate + CDP-1,2-diisopentadecanoylglycerol ⇌ Diisopentadecanoylphosphatidylglycerophosphate + CMP | cytosol | 2.7.8.5 | MEint10152_CDS_3462 | -
rxn10208_c: isopentadecanoyl-glycerol-3-phosphate O-acyltransferase | Glycerol-3-phosphate + fa3coa → 1-isopentadecanoyl-sn-glycerol 3-phosphate + CoA | cytosol | 2.3.1.15 | MEint10152_CDS_2193 | -
rxn05452_c: 14-methyl-hexa-decanoyl-ACP:[acyl-carrier-protein] transferase | CoA + 14-methyl-hexa-decanoyl-ACP ⇌ fa12coa + ACP | cytosol | 2.3.1.0 | MEint10152_CDS_3019 | -
rxn05459_c: stearyl-ACP:[acyl-carrier-protein] transferase | CoA + Octodecanoyl-ACP ⇌ ACP + strcoa | cytosol | 2.3.1.3 | MEint10152_CDS_3019 | -
rxn10213_c: stearoyl-1-acylglycerol-3-phosphate O-acyltransferase | 1-octadecanoyl-sn-glycerol 3-phosphate + strcoa → 1,2-dioctadecanoyl-sn-glycerol 3-phosphate + CoA | cytosol | 2.3.1.51 | MEint10152_CDS_2302 or MEint10152_CDS_3006 or MEint10152_CDS_3007 or MEint10152_CDS_2192 or MEint10152_CDS_2362 | -
rxn08311_c: CDP-diacylglycerol synthetase (n-C18:0) | 1,2-dioctadecanoyl-sn-glycerol 3-phosphate + CTP ⇌ CDP-1,2-dioctadecanoylglycerol + PPi | cytosol | 2.7.7.41 | MEint10152_CDS_3275 | -
rxn09113_c: Phosphatidylglycerol synthase (n-C18:0) | Glycerol-3-phosphate + CDP-1,2-dioctadecanoylglycerol ⇌ Phosphatidylglycerophosphate dioctadecanoyl + CMP | cytosol | 2.7.8.5 | MEint10152_CDS_3462 | -
rxn05383_c: 3-methylbutanoyl-CoA:[acyl-carrier-protein] transferase | Isovaleryl-CoA + ACP ⇌ isovaleryl-ACP + CoA | cytosol | 2.3.1.0 | MEint10152_CDS_3019 | -
rxn05384_c: 3-methylbutanoyl-ACP:malonyl-[acyl-carrier-protein] C-acyltransferase (decarboxylating) | H+ + Malonyl-acyl-carrierprotein- + isovaleryl-ACP → CO2 + 5-methyl-3-oxo-hexanoyl-ACP + ACP | cytosol | 2.3.1.0 | unknown gene and (MEint10152_CDS_3016 or MEint10152_CDS_3017) | -
rxn05456_c: 14-methyl-pentadecanoyl-ACP:[acyl-carrier-protein] transferase | 14-methyl-pentadecanoyl-ACP + CoA ⇌ fa6coa + ACP | cytosol | 2.3.1.0 | MEint10152_CDS_3019 | -
rxn10219_c: isohexadecanoyl-1-acylglycerol-3-phosphate O-acyltransferase | fa6coa + 1-isohexadecanoyl-sn-glycerol 3-phosphate → 1,2-diisohexadecanoyl-sn-glycerol 3-phosphate + CoA | cytosol | 2.3.1.51 | MEint10152_CDS_2302 or MEint10152_CDS_3006 or MEint10152_CDS_3007 or MEint10152_CDS_2192 or MEint10152_CDS_2362 | -
rxn10225_c: isohexadecanoyl-phosphatidate cytidylyltransferase | 1,2-diisohexadecanoyl-sn-glycerol 3-phosphate + CTP ⇌ CDP-1,2-diisohexadecanoylglycerol + PPi | cytosol | 2.7.7.41 | MEint10152_CDS_3275 | -
rxn10264_c: isohexadecanoyl-CDPdiacylglycerol:sn-glycerol-3-phosphate 3-phosphatidyltransferase | Glycerol-3-phosphate + CDP-1,2-diisohexadecanoylglycerol ⇌ CMP + Diisohexadecanoylphosphatidylglycerophosphate | cytosol | 2.7.8.5 | MEint10152_CDS_3462 | -
rxn10210_c: isohexadecanoyl-glycerol-3-phosphate O-acyltransferase | fa6coa + Glycerol-3-phosphate → 1-isohexadecanoyl-sn-glycerol 3-phosphate + CoA | cytosol | 2.3.1.15 | MEint10152_CDS_2193 | -
rxn05455_c: 12-methyl-tridecanoyl-ACP:[acyl-carrier-protein] transferase | 12-methyl-tridecanoyl-ACP + CoA ⇌ fa1coa + ACP | cytosol | 2.3.1.0 | MEint10152_CDS_3019 | -
rxn10207_c: isotetradecanoyl-glycerol-3-phosphate O-acyltransferase | Glycerol-3-phosphate + fa1coa → 1-isotetradecanoyl-sn-glycerol 3-phosphate + CoA | cytosol | 2.3.1.15 | MEint10152_CDS_2193 | -
rxn10216_c: isotetradecanoyl-1-acylglycerol-3-phosphate O-acyltransferase | fa1coa + 1-isotetradecanoyl-sn-glycerol 3-phosphate → CoA + 1,2-diisotetradecanoyl-sn-glycerol 3-phosphate | cytosol | 2.3.1.51 | MEint10152_CDS_2302 or MEint10152_CDS_3006 or MEint10152_CDS_3007 or MEint10152_CDS_2192 or MEint10152_CDS_2362 | -
rxn10222_c: isotetradecanoyl-phosphatidate cytidylyltransferase | 1,2-diisotetradecanoyl-sn-glycerol 3-phosphate + CTP ⇌ CDP-1,2-diisotetradecanoylglycerol + PPi | cytosol | 2.7.7.41 | MEint10152_CDS_3275 | -
rxn10261_c: isotetradecanoyl-CDPdiacylglycerol:sn-glycerol-3-phosphate 3-phosphatidyltransferase | Glycerol-3-phosphate + CDP-1,2-diisotetradecanoylglycerol ⇌ CMP + Diisotetradecanoylphosphatidylglycerophosphate | cytosol | 2.7.8.5 | MEint10152_CDS_3462 | -
rxn05451_c: 12-methyl-tetra-decanoyl-ACP:[acyl-carrier-protein] transferase | CoA + 12-methyl-tetra-decanoyl-ACP ⇌ ACP + fa4coa | cytosol | 2.3.1.0 | MEint10152_CDS_3019 | -
rxn10209_c: anteisopentadecanoyl-glycerol-3-phosphate O-acyltransferase | Glycerol-3-phosphate + fa4coa → 1-anteisopentadecanoyl-sn-glycerol 3-phosphate + CoA | cytosol | 2.3.1.15 | MEint10152_CDS_2193 | -
rxn10218_c: anteisopentadecanoyl-1-acylglycerol-3-phosphate O-acyltransferase | fa4coa + 1-anteisopentadecanoyl-sn-glycerol 3-phosphate → 1,2-dianteisopentadecanoyl-sn-glycerol 3-phosphate + CoA | cytosol | 2.3.1.51 | MEint10152_CDS_2302 or MEint10152_CDS_3006 or MEint10152_CDS_3007 or MEint10152_CDS_2192 or MEint10152_CDS_2362 | -
rxn10224_c: anteisopentadecanoyl-phosphatidate cytidylyltransferase | 1,2-dianteisopentadecanoyl-sn-glycerol 3-phosphate + CTP ⇌ PPi + CDP-1,2-dianteisopentadecanoylglycerol | cytosol | 2.7.7.41 | MEint10152_CDS_3275 | -
rxn10263_c: anteisopentadecanoyl-CDPdiacylglycerol:sn-glycerol-3-phosphate 3-phosphatidyltransferase | Glycerol-3-phosphate + CDP-1,2-dianteisopentadecanoylglycerol ⇌ CMP + Dianteisopentadecanoylphosphatidylglycerophosphate | cytosol | 2.7.8.5 | MEint10152_CDS_3462 | -
rxn05358_c: 2-methylbutanoyl-CoA:[acyl-carrier-protein] transferase | 2-Methylbutyryl-CoA + ACP ⇌ 2-methylbutyryl-ACP + CoA | cytosol | 2.3.1.0 | MEint10152_CDS_3019 | -
rxn05359_c: 4-methyl-3-oxo-hexanoyl-ACP:malonyl-[acyl-carrier-protein] C-acyltransferase (decarboxylating) | H+ + 2-methylbutyryl-ACP + Malonyl-acyl-carrierprotein- → 4-methyl-3-oxo-hexanoyl-ACP + CO2 + ACP | cytosol | 2.3.1.0 | unknown gene and (MEint10152_CDS_3016 or MEint10152_CDS_3017) | -
rxn05457_c: tetradecanoyl-ACP:[acyl-carrier-protein] transferase | CoA + Myristoyl-ACP ⇌ Myristoyl-CoA + ACP | cytosol | - | MEint10152_CDS_3019 | -
rxn05454_c: 15-methyl-hexa-decanoyl-ACP:[acyl-carrier-protein] transferase | CoA + 15-methyl-hexa-decanoyl-ACP ⇌ fa11coa + ACP | cytosol | 2.3.1.0 | MEint10152_CDS_3019 | -
rxn10214_c: isoheptadecanoyl-1-acylglycerol-3-phosphate O-acyltransferase | 1-isoheptadecanoyl-sn-glycerol 3-phosphate + fa11coa → CoA + 1,2-diisoheptadecanoyl-sn-glycerol 3-phosphate | cytosol | 2.3.1.51 | MEint10152_CDS_2302 or MEint10152_CDS_3006 or MEint10152_CDS_3007 or MEint10152_CDS_2192 or MEint10152_CDS_2362 | -
rxn10220_c: isoheptadecanoyl-phosphatidate cytidylyltransferase | CTP + 1,2-diisoheptadecanoyl-sn-glycerol 3-phosphate ⇌ PPi + CDP-1,2-diisoheptadecanoylglycerol | cytosol | 2.7.7.41 | MEint10152_CDS_3275 | -
rxn10205_c: isoheptadecanoyl-glycerol-3-phosphate O-acyltransferase | Glycerol-3-phosphate + fa11coa → 1-isoheptadecanoyl-sn-glycerol 3-phosphate + CoA | cytosol | 2.3.1.15 | MEint10152_CDS_2193 | -
rxn05360_c: 4-methyl-3-oxo-hexanoyl-ACP:NADP+ oxidoreductase | NADPH + 4-methyl-3-oxo-hexanoyl-ACP + H+ ⇌ NADP + 4-methyl-3-hydroxy-hexanoyl-ACP | cytosol | 1.1.1.0 | MEint10152_CDS_2206 or MEint10152_CDS_2173 or MEint10152_CDS_2251 or MEint10152_CDS_2922 | -
rxn05385_c: 5-methyl-3-oxo-hexanoyl-ACP:NADP+ oxidoreductase | H+ + 5-methyl-3-oxo-hexanoyl-ACP + NADPH ⇌ 5-methyl-3-hydroxy-hexanoyl-ACP + NADP | cytosol | 1.1.1.0 | MEint10152_CDS_2206 or MEint10152_CDS_2173 or MEint10152_CDS_2251 or MEint10152_CDS_2922 | -
rxn05410_c: 4-methyl-3-oxo-pentanoyl-ACP:NADP+ oxidoreductase | NADPH + 4-methyl-3-oxo-pentanoyl-ACP + H+ ⇌ NADP + 4-methyl-3-hydroxy-pentanoyl-ACP | cytosol | 1.1.1.0 | MEint10152_CDS_2206 or MEint10152_CDS_2173 or MEint10152_CDS_2251 or MEint10152_CDS_2922 | -
rxn08799_c: Lysophospholipase L1 (2-acylglycerophosphotidate, n-C16:0) (periplasm) | 1-hexadecanoyl-sn-glycerol 3-phosphate + H2O ⇌ H+ + Glycerol-3-phosphate + Palmitate | cytosol | 3.1.1.5 | MEint10152_CDS_3487 | -
rxn09111_c: Phosphatidylglycerol synthase (n-C16:0) | Glycerol-3-phosphate + CDP-1,2-dihexadecanoylglycerol ⇌ Phosphatidylglycerophosphate dihexadecanoyl + CMP | cytosol | 2.7.8.5 | MEint10152_CDS_3462 | -
rxn08551_c: glycerol-3-phosphate acyltransferase (C18:0) | Glycerol-3-phosphate + Octadecanoyl-ACP → 1-octadecanoyl-sn-glycerol 3-phosphate + ACP | cytosol | 2.3.1.15 | MEint10152_CDS_2193 | -
rxn08801_c: Lysophospholipase L1 (2-acylglycerophosphotidate, n-C18:0) (periplasm) | H2O + 1-octadecanoyl-sn-glycerol 3-phosphate ⇌ Glycerol-3-phosphate + ocdca + H+ | cytosol | 3.1.1.5 | MEint10152_CDS_3487 | -
rxn09114_c: Phosphatidylglycerol synthase (n-C18:1) | Glycerol-3-phosphate + CDP-1,2-dioctadec-11-enoylglycerol ⇌ CMP + Phosphatidylglycerophosphate dioctadec-11-enoyl | cytosol | 2.7.8.5 | MEint10152_CDS_3462 | -
rxn08817_c: Lysophospholipase L2 (2-acylglycerophosphotidate, n-C12:0) | 2-dodecanoyl-sn-glycerol 3-phosphate + H2O ⇌ H+ + Glycerol-3-phosphate + ddca | cytosol | 3.1.1.5 | MEint10152_CDS_3487 | -
rxn08821_c: Lysophospholipase L2 (2-acylglycerophosphotidate, n-C16:1) | 2-hexadec-9-enoyl-sn-glycerol 3-phosphate + H2O ⇌ Glycerol-3-phosphate + hexadecenoate + H+ | cytosol | 3.1.1.5 | MEint10152_CDS_3487 | -
rxn08802_c: Lysophospholipase L1 (2-acylglycerophosphotidate, n-C18:1) (periplasm) | 1-octadec-11-enoyl-sn-glycerol 3-phosphate + H2O ⇌ Glycerol-3-phosphate + octadecenoate + H+ | cytosol | 3.1.1.5 | MEint10152_CDS_3487 | -
rxn09110_c: Phosphatidylglycerol synthase (n-C14:1) | Glycerol-3-phosphate + CDP-1,2-ditetradec-7-enoylglycerol ⇌ Phosphatidylglycerophosphate ditetradec-7-enoyl + CMP | cytosol | 2.7.8.5 | MEint10152_CDS_3462 | -
rxn08552_c: glycerol-3-phosphate acyltransferase (C18:1) | Glycerol-3-phosphate + Octadecenoyl-ACP → ACP + 1-octadec-11-enoyl-sn-glycerol 3-phosphate | cytosol | 2.3.1.15 | MEint10152_CDS_2193 | -
rxn08089_c: 1-octadec-7-enoyl-sn-glycerol 3-phosphate O-acyltransferase (n-C18:1) | 1-octadec-11-enoyl-sn-glycerol 3-phosphate + Octadecenoyl-ACP → ACP + 1,2-dioctadec-11-enoyl-sn-glycerol 3-phosphate | cytosol | 2.3.1.51 | MEint10152_CDS_2302 or MEint10152_CDS_3006 or MEint10152_CDS_3007 or MEint10152_CDS_2192 or MEint10152_CDS_2362 | -
rxn08312_c: CDP-diacylglycerol synthetase (n-C18:1) | 1,2-dioctadec-11-enoyl-sn-glycerol 3-phosphate + CTP ⇌ CDP-1,2-dioctadec-11-enoylglycerol + PPi | cytosol | 2.7.7.41 | MEint10152_CDS_3275 | -
rxn08547_c: glycerol-3-phosphate acyltransferase (C14:0) | Glycerol-3-phosphate + Myristoyl-ACP → 1-tetradecanoyl-sn-glycerol 3-phosphate + ACP | cytosol | 2.3.1.15 | MEint10152_CDS_2193 | -
rxn08084_c: 1-tetradecanoyl-sn-glycerol 3-phosphate O-acyltransferase (n-C14:0) | 1-tetradecanoyl-sn-glycerol 3-phosphate + Myristoyl-ACP → 1,2-ditetradecanoyl-sn-glycerol 3-phosphate + ACP | cytosol | 2.3.1.51 | MEint10152_CDS_2302 or MEint10152_CDS_3006 or MEint10152_CDS_3007 or MEint10152_CDS_2192 or MEint10152_CDS_2362 | -
rxn08818_c: Lysophospholipase L2 (2-acylglycerophosphotidate, n-C14:0) | 2-tetradecanoyl-sn-glycerol 3-phosphate + H2O ⇌ H+ + Glycerol-3-phosphate + Myristic acid | cytosol | 3.1.1.5 | MEint10152_CDS_3487 | -
rxn09108_c: Phosphatidylglycerol synthase (n-C12:0) | Glycerol-3-phosphate + CDP-1,2-didodecanoylglycerol ⇌ CMP + Phosphatidylglycerophosphate didodecanoyl | cytosol | 2.7.8.5 | MEint10152_CDS_3462 | -
rxn08796_c: Lysophospholipase L1 (2-acylglycerophosphotidate, n-C12:0) (periplasm) | 1-dodecanoyl-sn-glycerol 3-phosphate + H2O ⇌ H+ + Glycerol-3-phosphate + ddca | cytosol | 3.1.1.5 | MEint10152_CDS_3487 | -
rxn08820_c: Lysophospholipase L2 (2-acylglycerophosphotidate, n-C16:0) | H2O + 2-hexadecanoyl-sn-glycerol 3-phosphate ⇌ Glycerol-3-phosphate + H+ + Palmitate | cytosol | 3.1.1.5 | MEint10152_CDS_3487 | -
rxn08548_c: glycerol-3-phosphate acyltransferase (C14:1) | Glycerol-3-phosphate + Tetradecenoyl-ACP → ACP + 1-tetradec-7-enoyl-sn-glycerol 3-phosphate | cytosol | 2.3.1.15 | MEint10152_CDS_2193 | -
rxn08085_c: 1-tetradec-7-enoyl-sn-glycerol 3-phosphate O-acyltransferase (n-C14:1) | 1-tetradec-7-enoyl-sn-glycerol 3-phosphate + Tetradecenoyl-ACP → 1,2-ditetradec-7-enoyl-sn-glycerol 3-phosphate + ACP | cytosol | 2.3.1.51 | MEint10152_CDS_2302 or MEint10152_CDS_3006 or MEint10152_CDS_3007 or MEint10152_CDS_2192 or MEint10152_CDS_2362 | -
rxn08308_c: CDP-diacylglycerol synthetase (n-C14:1) | CTP + 1,2-ditetradec-7-enoyl-sn-glycerol 3-phosphate ⇌ CDP-1,2-ditetradec-7-enoylglycerol + PPi | cytosol | 2.7.7.41 | MEint10152_CDS_3275 | -
rxn08798_c: Lysophospholipase L1 (2-acylglycerophosphotidate, n-C14:1) (periplasm) | 1-tetradec-7-enoyl-sn-glycerol 3-phosphate + H2O → Glycerol-3-phosphate + H+ + tetradecenoate | cytosol | 3.1.1.5 | MEint10152_CDS_3487 | -
rxn08546_c: glycerol-3-phosphate acyltransferase (C12:0) | Glycerol-3-phosphate + Dodecanoyl-ACP → 1-dodecanoyl-sn-glycerol 3-phosphate + ACP | cytosol | 2.3.1.15 | MEint10152_CDS_2193 | -
rxn08083_c: 1-tetradecanoyl-sn-glycerol 3-phosphate O-acyltransferase (n-C12:0) | Dodecanoyl-ACP + 1-dodecanoyl-sn-glycerol 3-phosphate → 1,2-didodecanoyl-sn-glycerol 3-phosphate + ACP | cytosol | 2.3.1.51 | MEint10152_CDS_2302 or MEint10152_CDS_3006 or MEint10152_CDS_3007 or MEint10152_CDS_2192 or MEint10152_CDS_2362 | -
rxn08306_c: CDP-diacylglycerol synthetase (n-C12:0) | 1,2-didodecanoyl-sn-glycerol 3-phosphate + CTP ⇌ CDP-1,2-didodecanoylglycerol + PPi | cytosol | 2.7.7.41 | MEint10152_CDS_3275 | -
rxn09112_c: Phosphatidylglycerol synthase (n-C16:1) | Glycerol-3-phosphate + CDP-1,2-dihexadec-9-enoylglycerol ⇌ CMP + Phosphatidylglycerophosphate dihexadec-9-enoyl | cytosol | 2.7.8.5 | MEint10152_CDS_3462 | -
rxn10202_c: palmitoyl-glycerol-3-phosphate O-acyltransferase | Glycerol-3-phosphate + Palmitoyl-CoA → 1-hexadecanoyl-sn-glycerol 3-phosphate + CoA | cytosol | 2.3.1.15 | MEint10152_CDS_2193 | -
rxn10211_c: palmitoyl-1-acylglycerol-3-phosphate O-acyltransferase | Palmitoyl-CoA + 1-hexadecanoyl-sn-glycerol 3-phosphate → 1,2-dihexadecanoyl-sn-glycerol 3-phosphate + CoA | cytosol | 2.3.1.51 | MEint10152_CDS_2302 or MEint10152_CDS_3006 or MEint10152_CDS_3007 or MEint10152_CDS_2192 or MEint10152_CDS_2362 | -
rxn08309_c: CDP-diacylglycerol synthetase (n-C16:0) | 1,2-dihexadecanoyl-sn-glycerol 3-phosphate + CTP ⇌ CDP-1,2-dihexadecanoylglycerol + PPi | cytosol | 2.7.7.41 | MEint10152_CDS_3275 | -
rxn08086_c: 1-hexadecanoyl-sn-glycerol 3-phosphate O-acyltransferase (n-C16:0) | Palmitoyl-ACP + 1-hexadecanoyl-sn-glycerol 3-phosphate → 1,2-dihexadecanoyl-sn-glycerol 3-phosphate + ACP | cytosol | 2.3.1.51 | MEint10152_CDS_2302 or MEint10152_CDS_3006 or MEint10152_CDS_3007 or MEint10152_CDS_2192 or MEint10152_CDS_2362 | -
rxn08550_c: glycerol-3-phosphate acyltransferase (C16:1) | Glycerol-3-phosphate + Hexadecenoyl-ACP → 1-hexadec-9-enoyl-sn-glycerol 3-phosphate + ACP | cytosol | 2.3.1.15 | MEint10152_CDS_2193 | -
rxn08087_c: 1-hexadec-7-enoyl-sn-glycerol 3-phosphate O-acyltransferase (n-C16:1) | Hexadecenoyl-ACP + 1-hexadec-9-enoyl-sn-glycerol 3-phosphate → 1,2-dihexadec-9-enoyl-sn-glycerol 3-phosphate + ACP | cytosol | 2.3.1.51 | MEint10152_CDS_2302 or MEint10152_CDS_3006 or MEint10152_CDS_3007 or MEint10152_CDS_2192 or MEint10152_CDS_2362 | -
rxn08310_c: CDP-diacylglycerol synthetase (n-C16:1) | 1,2-dihexadec-9-enoyl-sn-glycerol 3-phosphate + CTP ⇌ CDP-1,2-dihexadec-9-enoylglycerol + PPi | cytosol | 2.7.7.41 | MEint10152_CDS_3275 | -
rxn08805_c: Lysophospholipase L1 (2-acylglycerophosphoethanolamine, n-C14:1) (periplasm) | H2O + 1-Acyl-sn-glycero-3-phosphoethanolamine tetradec-7-enoyl ⇌ Glycerophosphoethanolamine + tetradecenoate + H+ | cytosol | 3.1.1.5 | MEint10152_CDS_3487 | -
rxn08807_c: Lysophospholipase L1 (2-acylglycerophosphoethanolamine, n-C16:1) (periplasm) | 1-Acyl-sn-glycero-3-phosphoethanolamine hexadec-9-enoyl + H2O ⇌ H+ + hexadecenoate + Glycerophosphoethanolamine | cytosol | 3.1.1.5 | MEint10152_CDS_3487 | -
rxn08809_c: Lysophospholipase L1 (2-acylglycerophosphoethanolamine, n-C18:1) (periplasm) | H2O + L-2-Lysophosphatidylethanolamine ⇌ octadecenoate + H+ + Glycerophosphoethanolamine | cytosol | 3.1.1.5 | MEint10152_CDS_3487 | -
rxn08844_c: Lysophospholipase L2 (2-acylglycerophosphoethanolamine, n-C18:1) | H2O + 2-Acyl-sn-glycero-3-phosphoethanolamine octadec-11-enoyl ⇌ octadecenoate + H+ + Glycerophosphoethanolamine | cytosol | 3.1.1.5 | MEint10152_CDS_3487 | -
rxn08803_c: Lysophospholipase L1 (2-acylglycerophosphoethanolamine, n-C12:0) (periplasm) | 1-Acyl-sn-glycero-3-phosphoethanolamine dodecanoyl + H2O ⇌ H+ + Glycerophosphoethanolamine + ddca | cytosol | 3.1.1.5 | MEint10152_CDS_3487 | -
rxn08808_c: Lysophospholipase L1 (2-acylglycerophosphoethanolamine, n-C18:0) (periplasm) | 2-Acyl-sn-glycero-3-phosphoethanolamine (n-C18:0) + H2O ⇌ ocdca + Glycerophosphoethanolamine + H+ | cytosol | 3.1.1.5 | MEint10152_CDS_3487 | -
rxn08806_c: Lysophospholipase L1 (2-acylglycerophosphoethanolamine, n-C16:0) (periplasm) | H2O + 1-Acyl-sn-glycero-3-phosphoethanolamine hexadecanoyl ⇌ H+ + Glycerophosphoethanolamine + Palmitate | cytosol | 3.1.1.5 | MEint10152_CDS_3487 | -
rxn08841_c: Lysophospholipase L2 (2-acylglycerophosphoethanolamine, n-C16:0) | H2O + 2-Acyl-sn-glycero-3-phosphoethanolamine (n-C16:0) ⇌ Glycerophosphoethanolamine + Palmitate + H+ | cytosol | 3.1.1.5 | MEint10152_CDS_3487 | -
rxn08848_c: Lysophospholipase L2 (2-acylglycerophosphoglycerol, n-C16:0) | 2-Acyl-sn-glycero-3-phosphoglycerol hexadecanoyl + H2O ⇌ H+ + Glycerophosphoglycerol + Palmitate | cytosol | 3.1.1.5 | MEint10152_CDS_3487 | -
rxn08813_c: Lysophospholipase L1 (2-acylglycerophosphoglycerol, n-C16:0) (periplasm) | 1-Acyl-sn-glycero-3-phosphoglycerol hexadecanoyl + H2O ⇌ H+ + Glycerophosphoglycerol + Palmitate | cytosol | 3.1.1.5 | MEint10152_CDS_3487 | -
rxn08815_c: Lysophospholipase L1 (2-acylglycerophosphoglycerol, n-C18:0) (periplasm) | H2O + 1-Acyl-sn-glycero-3-phosphoglycerol octadecanoyl ⇌ ocdca + H+ + Glycerophosphoglycerol | cytosol | 3.1.1.5 | MEint10152_CDS_3487 | -
rxn08850_c: Lysophospholipase L2 (2-acylglycerophosphoglycerol, n-C18:0) | 2-Acyl-sn-glycero-3-phosphoglycerol octadecanoyl + H2O ⇌ ocdca + H+ + Glycerophosphoglycerol | cytosol | 3.1.1.5 | MEint10152_CDS_3487 | -
rxn08843_c: Lysophospholipase L2 (2-acylglycerophosphoethanolamine, n-C18:0) | 2-Acyl-sn-glycero-3-phosphoethanolamine (n-C18:0) + H2O ⇌ H+ + Glycerophosphoethanolamine + ocdca | cytosol | 3.1.1.5 | MEint10152_CDS_3487 | -
rxn08838_c: Lysophospholipase L2 (2-acylglycerophosphoethanolamine, n-C12:0) | 2-Acyl-sn-glycero-3-phosphoethanolamine dodecanoyl + H2O ⇌ H+ + Glycerophosphoethanolamine + ddca | cytosol | 3.1.1.5 | MEint10152_CDS_3487 | -
rxn08842_c: Lysophospholipase L2 (2-acylglycerophosphoethanolamine, n-C16:1) | H2O + 2-Acyl-sn-glycero-3-phosphoethanolamine hexadec-9-enoyl ⇌ H+ + hexadecenoate + Glycerophosphoethanolamine | cytosol | 3.1.1.5 | MEint10152_CDS_3487 | -
rxn08804_c: Lysophospholipase L1 (2-acylglycerophosphoethanolamine, n-C14:0) (periplasm) | H2O + 1-Acyl-sn-glycero-3-phosphoethanolamine tetradecanoyl ⇌ H+ + Myristic acid + Glycerophosphoethanolamine | cytosol | 3.1.1.5 | MEint10152_CDS_3487 | -
rxn08839_c: Lysophospholipase L2 (2-acylglycerophosphoethanolamine, n-C14:0) | 2-Acyl-sn-glycero-3-phosphoethanolamine tetradecanoyl + H2O ⇌ H+ + Myristic acid + Glycerophosphoethanolamine | cytosol | 3.1.1.5 | MEint10152_CDS_3487 | -
rxn08811_c: Lysophospholipase L1 (2-acylglycerophosphoglycerol, n-C14:0) (periplasm) | 1-Acyl-sn-glycero-3-phosphoglycerol tetradecanoyl + H2O ⇌ H+ + Glycerophosphoglycerol + Myristic acid | cytosol | 3.1.1.5 | MEint10152_CDS_3487 | -
rxn08810_c: Lysophospholipase L1 (2-acylglycerophosphoglycerol, n-C12:0) (periplasm) | 1-Acyl-sn-glycero-3-phosphoglycerol dodecanoyl + H2O ⇌ H+ + Glycerophosphoglycerol + ddca | cytosol | 3.1.1.5 | MEint10152_CDS_3487 | -
rxn08845_c: Lysophospholipase L2 (2-acylglycerophosphoglycerol, n-C12:0) | 2-Acyl-sn-glycero-3-phosphoglycerol dodecanoyl + H2O ⇌ H+ + Glycerophosphoglycerol + ddca | cytosol | 3.1.1.5 | MEint10152_CDS_3487 | -
rxn08849_c: Lysophospholipase L2 (2-acylglycerophosphoglycerol, n-C16:1) | 2-Acyl-sn-glycero-3-phosphoglycerol hexadec-9-enoyl + H2O ⇌ Glycerophosphoglycerol + hexadecenoate + H+ | cytosol | 3.1.1.5 | MEint10152_CDS_3487 | -
rxn08846_c: Lysophospholipase L2 (2-acylglycerophosphoglycerol, n-C14:0) | 2-Acyl-sn-glycero-3-phosphoglycerol tetradecanoyl + H2O ⇌ H+ + Glycerophosphoglycerol + Myristic acid | cytosol | 3.1.1.5 | MEint10152_CDS_3487 | -
rxn09450_c: fatty-acid--CoA ligase (hexadecenoate), peroxisomal | hexadecenoate + H+ + ATP + CoA → AMP + Hexadecenoyl-CoA + PPi | cytosol | - | MEint10152_CDS_3279 or MEint10152_CDS_3296 or MEint10152_CDS_2242 or MEint10152_CDS_3505 or MEint10152_CDS_3317 or MEint10152_CDS_2967 or MEint10152_CDS_2146 or MEint10152_CDS_3506 or MEint10152_CDS_2287 or MEint10152_CDS_2786 or MEint10152_CDS_2413 or MEint10152_CDS_2709 | -
rxn09448_c: fatty-acid--CoA ligase (octadecenoate) | H+ + octadecenoate + ATP + CoA → Octadecenoyl-CoA + AMP + PPi | cytosol | - | MEint10152_CDS_3279 or MEint10152_CDS_3296 or MEint10152_CDS_2242 or MEint10152_CDS_3505 or MEint10152_CDS_3317 or MEint10152_CDS_2967 or MEint10152_CDS_2146 or MEint10152_CDS_3506 or MEint10152_CDS_2287 or MEint10152_CDS_2786 or MEint10152_CDS_2413 or MEint10152_CDS_2709 | -
rxn08088_c: 1-octadecanoyl-sn-glycerol 3-phosphate O-acyltransferase (n-C18:0) | Octadecanoyl-ACP + 1-octadecanoyl-sn-glycerol 3-phosphate → 1,2-dioctadecanoyl-sn-glycerol 3-phosphate + ACP | cytosol | 2.3.1.51 | MEint10152_CDS_2302 or MEint10152_CDS_3006 or MEint10152_CDS_3007 or MEint10152_CDS_2192 or MEint10152_CDS_2362 | -
rxn12636_c: aminopeptidase | H2O + met-L-ala-L + H+ ⇌ L-Alanine + L-Methionine | cytosol | - | MEint10152_CDS_4153 or (MEint10152_CDS_2954 or MEint10152_CDS_3788) or MEint10152_CDS_3061 | -
rxn12644_c: aminopeptidase | H2O + ala-L-Thr-L ⇌ L-Alanine + L-Threonine | cytosol | - | MEint10152_CDS_4153 or MEint10152_CDS_3061 or (MEint10152_CDS_2954 or MEint10152_CDS_3788) | -
rxn02875_c: N-Acetylmuramoyl-Ala amidohydrolase | N-Acetylmuramoyl-Ala + H2O ⇌ N-Acetyl-D-muramoate + L-Alanine | cytosol | 3.5.1.28 | MEint10152_CDS_3397 | -
rxn12640_c: aminopeptidase | H2O + ala-L-glu-L ⇌ L-Glutamate + L-Alanine | cytosol | - | MEint10152_CDS_4153 or MEint10152_CDS_3061 or (MEint10152_CDS_2954 or MEint10152_CDS_3788) | -
rxn12634_c: aminopeptidase | H2O + gly-glu-L ⇌ Glycine + L-Glutamate | cytosol | - | MEint10152_CDS_4153 or MEint10152_CDS_3061 or (MEint10152_CDS_2954 or MEint10152_CDS_3788) | -
rxn02339_c: 4-Hydroxy-L-glutamate:2-oxoglutarate aminotransferase | 4-Hydroxy-L-glutamate + 2-Oxoglutarate ⇌ 4-Hydroxy-2-oxoglutarate + L-Glutamate | cytosol | 2.6.1.23 | MEint10152_CDS_3264 or MEint10152_CDS_2885 | -
rxn01210_c: 10-Formyltetrahydrofolate:L-glutamate ligase (ADP-forming) | ATP + L-Glutamate + 10-Formyltetrahydrofolate → H+ + ADP + Phosphate + 10-Formyl-THF-L-glutamate | cytosol | 6.3.2.12, 6.3.2.17 | MEint10152_CDS_3082 and MEint10152_CDS_3082 | -
rxn12637_c: aminopeptidase | H2O + gly-asp-L ⇌ Glycine + L-Aspartate | cytosol | 3.4.13.18 | MEint10152_CDS_4153 or MEint10152_CDS_3061 or (MEint10152_CDS_2954 or MEint10152_CDS_3788) | -
rxn12844_c: Gly-Cys aminopeptidase | H2O + Gly-Cys ⇌ Glycine + L-Cysteine | cytosol | 3.4.11.2 | MEint10152_CDS_4153 or MEint10152_CDS_3061 or (MEint10152_CDS_2954 or MEint10152_CDS_3788) | -
rxn12645_c: aminopeptidase | H2O + gly-asn-L ⇌ L-Asparagine + Glycine | cytosol | - | MEint10152_CDS_4153 or MEint10152_CDS_3061 or (MEint10152_CDS_2954 or MEint10152_CDS_3788) | -
rxn12845_c: Gly-Leu aminopeptidase | H2O + Gly-Leu ⇌ L-Leucine + Glycine | cytosol | 3.4.11.2 | MEint10152_CDS_4153 or MEint10152_CDS_3061 or (MEint10152_CDS_2954 or MEint10152_CDS_3788) | -
rxn12641_c: aminopeptidase | H2O + L-alanylglycine ⇌ Glycine + L-Alanine | cytosol | 3.4.13.18 | MEint10152_CDS_4153 or MEint10152_CDS_3061 or (MEint10152_CDS_2954 or MEint10152_CDS_3788) | -
rxn12646_c: aminopeptidase | H2O + Gly-Gln ⇌ L-Glutamine + Glycine | cytosol | 3.4.13.18 | MEint10152_CDS_4153 or MEint10152_CDS_3061 or (MEint10152_CDS_2954 or MEint10152_CDS_3788) | -
rxn12846_c: Gly-Phe aminopeptidase | H2O + Gly-Phe ⇌ L-Phenylalanine + Glycine | cytosol | 3.4.11.2 | MEint10152_CDS_4153 or MEint10152_CDS_3061 or (MEint10152_CDS_2954 or MEint10152_CDS_3788) | -
rxn12847_c: Gly-Try aminopeptidase | H2O + Gly-Tyr ⇌ L-Tyrosine + Glycine | cytosol | 3.4.11.2 | MEint10152_CDS_4153 or MEint10152_CDS_3061 or (MEint10152_CDS_2954 or MEint10152_CDS_3788) | -
rxn12635_c: aminopeptidase | H2O + Gly-Met ⇌ Glycine + L-Methionine | cytosol | 3.4.13.18 | MEint10152_CDS_4153 or MEint10152_CDS_3061 or (MEint10152_CDS_2954 or MEint10152_CDS_3788) | -
rxn09310_c: thiazole phosphate synthesis | L-Cysteine + 1-deoxy-D-xylulose5-phosphate + ATP + L-Tyrosine → 4-Methyl-5--2-phosphoethyl-thiazole + CO2 + 4-Hydroxy-benzylalcohol + PPi + AMP + H2O + L-Alanine | cytosol | - | (MEint10152_CDS_3875 or MEint10152_CDS_3128) and unknown genes | -
rxn12633_c: aminopeptidase | ala-L-asp-L + H2O ⇌ L-Alanine + L-Aspartate | cytosol | 3.4.13.18 | MEint10152_CDS_4153 or MEint10152_CDS_3061 or (MEint10152_CDS_2954 or MEint10152_CDS_3788) | -
rxn12642_c: aminopeptidase | H2O + Ala-His ⇌ L-Histidine + L-Alanine | cytosol | 3.4.13.18 | MEint10152_CDS_4153 or MEint10152_CDS_3061 or (MEint10152_CDS_2954 or MEint10152_CDS_3788) | -
rxn12639_c: aminopeptidase | H2O + Ala-Gln ⇌ L-Glutamine + L-Alanine | cytosol | 3.4.13.18 | MEint10152_CDS_4153 or MEint10152_CDS_3061 or (MEint10152_CDS_2954 or MEint10152_CDS_3788) | -
rxn00816_c: Lactose galactohydrolase | LACT + H2O ⇌ D-Glucose + Galactose | cytosol | 3.2.1.108, 3.2.1.23 | MEint10152_CDS_2304 | -
rxn08129_c: Amylomaltase (maltohexaose) | Maltose + Maltohexaose ⇌ D-Glucose + Maltoheptaose | cytosol | 2.4.1.25 | MEint10152_CDS_3983 | -
rxn09978_c: beta-glucosidase (methyl-alpha-D-glucoside) | H2O + alpha-Methyl-D-glucoside ⇌ D-Glucose + Methanol | cytosol | 3.2.1.21 | MEint10152_CDS_4015 | -
rxn09979_c: beta-glucosidase | H2O + beta-Methylglucoside ⇌ D-Glucose + Methanol | cytosol | 3.2.1.21 | MEint10152_CDS_4015 | -
rxn10304_c: isopentadecanoyl-lipoteichoic acid synthesis (n=24), linked, glucose substituted | Isopentadecanoyllipoteichoic acid (n=24), linked, unsubstituted + 24 UDP-glucose ⇌ Isopentadecanoyllipoteichoic acid (n=24), linked, glucose substituted + 24 UDP | cytosol | 2.4.1.52 | MEint10152_CDS_2367 | -
rxn05557_c: iron (III) dicitrate transport via ABC system | 2 Citrate [extracellular] + ATP [cytosol] + H2O [cytosol] + fe3 [extracellular] → H+ [cytosol] + fe3 [cytosol] + Phosphate [cytosol] + ADP [cytosol] + 2 Citrate [cytosol] | several | - | MEint10152_CDS_3661 | -
rxn00973_c: citrate hydro-lyase | Citrate ⇌ Isocitrate | cytosol | 4.2.1.3 | unknown genes and MEint10152_CDS_2915 and unknown gene and MEint10152_CDS_2915 | -
rxn01923_c: 2-Methylpropanoyl-CoA:oxygen 2,3-oxidoreductase | O2 + 2 Isobutyryl-CoA → 2 H2O + 2 Methacrylyl-CoA | cytosol | 1.3.99.2 | MEint10152_CDS_2750 or MEint10152_CDS_2712 or MEint10152_CDS_2174 or MEint10152_CDS_3307 or MEint10152_CDS_3313 or MEint10152_CDS_2710 or MEint10152_CDS_3308 or MEint10152_CDS_3333 or MEint10152_CDS_2422 | -
rxn05734_c: aldehyde dehydrogenase (glyoxylate, NAD) | Glyoxalate + NAD + H2O ⇌ Oxalate + NADH + 2 H+ | cytosol | - | MEint10152_CDS_3302 or MEint10152_CDS_2393 or MEint10152_CDS_3526 or MEint10152_CDS_3750 | -
rxn05448_c: 10-methyl-trans-undec-2-enoyl-ACP:NAD+ oxidoreductase (A-specific) | NADH + 10-methyl-trans-undec-2-enoyl-ACP + H+ → NAD + 10-methyl-undecanoyl-ACP | cytosol | 1.3.1.0 | MEint10152_CDS_2923 | -
rxn05425_c: 10-methyl-undecanoyl-ACP:malonyl-[acyl-carrier-protein] C-acyltransferase (decarboxylating) | Malonyl-acyl-carrierprotein- + 10-methyl-undecanoyl-ACP + H+ → ACP + CO2 + 12-methyl-3-oxo-tridecanoyl-ACP | cytosol | 2.3.1.0 | unknown gene and (MEint10152_CDS_3016 or MEint10152_CDS_3017) | -